# Metabolic pathways - Ferribacterium limneticum (part 5 of 8)
KEGG pathway fle01100
Organism: Ferribacterium limneticum (Prokaryotes > Bacteria > Betaproteobacteria > Ferribacterium)
The steps and any description are KEGG's general ones. This genome's genes are matched to them by orthology.

## Adenine ribonucleotide degradation, AMP => Urate (module M00958, partly present)
(4) Adenosine <=> Inosine. Adenosine + H2O <=> Inosine + Ammonia (R01560, EC 3.5.4.4). Catalysed by purine-nucleoside/S-methyl-5'-thioadenosine phosphorylase / adenosine deaminase: pgeF (KI610_14470).
(5) Inosine <=> Hypoxanthine. Inosine + Orthophosphate <=> Hypoxanthine + alpha-D-Ribose 1-phosphate (R01863, EC 2.4.2.1). Catalysed by purine-nucleoside/S-methyl-5'-thioadenosine phosphorylase / adenosine deaminase: pgeF; purine/pyrimidine-nucleoside phosphorylase: KI610_07910.
(6) Hypoxanthine <=> Xanthine. Reaction R01768 or R01769. No gene is listed for this step.
(7) Xanthine <=> Urate. Reaction R02103 or R02107. No gene is listed for this step.

## C1-unit interconversion, prokaryotes (module M00140, partly present)
(1) Tetrahydrofolate <=> 5,10-Methylenetetrahydrofolate. Reaction R00945 (KI610_16730), as in step 1 of module M00346.
(2) 5,10-Methylenetetrahydrofolate <=> 5,10-Methenyltetrahydrofolate. 5,10-Methylenetetrahydrofolate + NADP+ <=> 5,10-Methenyltetrahydrofolate + NADPH (R01220, EC 1.5.1.5). Catalysed by methylenetetrahydrofolate dehydrogenase (NADP+) / methenyltetrahydrofolate cyclohydrolase: folD (KI610_02185).
(3) 5,10-Methenyltetrahydrofolate <=> 10-Formyltetrahydrofolate. 5,10-Methenyltetrahydrofolate + H2O <=> 10-Formyltetrahydrofolate + H+ (R01655, EC 3.5.4.9). Catalysed by methylenetetrahydrofolate dehydrogenase (NADP+) / methenyltetrahydrofolate cyclohydrolase: folD.
(4) 10-Formyltetrahydrofolate <=> Tetrahydrofolate. Reaction R00943. No gene is listed for this step.

## Isoleucine biosynthesis, pyruvate => 2-oxobutanoate (module M00535, partly present)
(1) Pyruvate <=> (R)-2-Methylmalate. Reaction R07399. No gene is listed for this step.
(2) (R)-2-Methylmalate <=> 2-Methylmaleate. (R)-2-Methylmalate <=> 2-Methylmaleate + H2O (R03896, EC 4.2.1.35). Catalysed by 3-isopropylmalate/(R)-2-methylmalate dehydratase large subunit: leuC; 3-isopropylmalate/(R)-2-methylmalate dehydratase small subunit: leuD.
(3) 2-Methylmaleate <=> D-erythro-3-Methylmalate. 2-Methylmaleate + H2O <=> D-erythro-3-Methylmalate (R03898, EC 4.2.1.35). Catalysed by 3-isopropylmalate/(R)-2-methylmalate dehydratase large subunit: leuC; 3-isopropylmalate/(R)-2-methylmalate dehydratase small subunit: leuD.
(4) D-erythro-3-Methylmalate <=> 2-Oxobutanoate. 2-Oxobutanoate + CO2 + NADH + H+ <=> D-erythro-3-Methylmalate + NAD+ (R00994, EC 1.1.1.85). Catalysed by 3-isopropylmalate dehydrogenase: leuB.

## Guanine ribonucleotide degradation, GMP => Urate (module M00959, partly present)
(1) GMP <=> Guanosine. GMP + H2O <=> Guanosine + Orthophosphate (R01227, EC 3.1.3.5). Catalysed by 5'-nucleotidase: KI610_14270; 5'/3'-nucleotidase: surE.
(2) Guanosine <=> Guanine. Guanosine + Orthophosphate <=> Guanine + alpha-D-Ribose 1-phosphate (R02147, EC 2.4.2.1). Catalysed by purine-nucleoside/S-methyl-5'-thioadenosine phosphorylase / adenosine deaminase: pgeF; purine/pyrimidine-nucleoside phosphorylase: KI610_07910.
(3) Guanine <=> Xanthine. Guanine + H2O <=> Xanthine + Ammonia (R01676, EC 3.5.4.3). Catalysed by guanine deaminase: KI610_12720.
(4) Xanthine <=> Urate. Reaction R02103 or R02107. No gene is listed for this step.

## Thiamine salvage pathway, HMP/HET => TMP (module M00899, partly present)
(1) 5-(2-Hydroxyethyl)-4-methylthiazole <=> 4-Methyl-5-(2-phosphooxyethyl)thiazole. Reaction R04448. No gene is listed for this step.
(2) New starting compound: 4-Amino-5-hydroxymethyl-2-methylpyrimidine <=> 4-Amino-2-methyl-5-(phosphooxymethyl)pyrimidine. ATP + 4-Amino-5-hydroxymethyl-2-methylpyrimidine <=> ADP + 4-Amino-2-methyl-5-(phosphooxymethyl)pyrimidine (R03471, EC 2.7.1.49). Catalysed by hydroxymethylpyrimidine/phosphomethylpyrimidine kinase: KI610_18440.
(3) 4-Amino-2-methyl-5-(phosphooxymethyl)pyrimidine <=> 4-Amino-5-hydroxymethyl-2-methylpyrimidine diphosphate. Reaction R04509 (KI610_18440), as in step 7 of module M00127.
(4) 4-Amino-5-hydroxymethyl-2-methylpyrimidine diphosphate + 4-Methyl-5-(2-phosphooxyethyl)thiazole <=> Thiamin monophosphate. 4-Amino-5-hydroxymethyl-2-methylpyrimidine diphosphate + 4-Methyl-5-(2-phosphooxyethyl)thiazole <=> Diphosphate + Thiamin monophosphate (R03223, EC 2.5.1.3). Catalysed by thiamine-phosphate pyrophosphorylase: KI610_18445.

## UDP-MurNAc biosynthesis, anhMurNAc => UDP-MurNAc (module M00996, partly present)
(1) 1,6-Anhydro-N-acetyl-beta-muramate <=> N-Acetylmuramic acid 6-phosphate. Reaction R12755. No gene is listed for this step.
(2) N-Acetylmuramic acid 6-phosphate <=> N-Acetylmuramate. N-Acetylmuramic acid 6-phosphate + H2O <=> N-Acetylmuramate + Orthophosphate (R11785, EC 3.1.3.105). Catalysed by N-acetyl-D-muramate 6-phosphate phosphatase: KI610_16025.
(3) N-Acetylmuramate <=> N-Acetylmuramic acid alpha-1-phosphate. N-Acetylmuramate + ATP <=> N-Acetylmuramic acid alpha-1-phosphate + ADP (R11024, EC 2.7.1.221). Catalysed by N-acetylmuramate 1-kinase: KI610_17380.
(4) N-Acetylmuramic acid alpha-1-phosphate <=> UDP-N-acetylmuramate. N-Acetylmuramic acid alpha-1-phosphate + UTP <=> UDP-N-acetylmuramate + Diphosphate (R11025, EC 2.7.7.99). Catalysed by N-acetyl-alpha-D-muramate 1-phosphate uridylyltransferase: KI610_17385.

## Serine biosynthesis, glycerate-3P => serine (module M00020, partly present)
(1) 3-Phospho-D-glycerate <=> 3-Phosphonooxypyruvate. Reaction R01513. No gene is listed for this step.
(2) 3-Phosphonooxypyruvate <=> O-Phospho-L-serine. O-Phospho-L-serine + 2-Oxoglutarate <=> 3-Phosphonooxypyruvate + L-Glutamate (R04173, EC 2.6.1.52). Catalysed by phosphoserine aminotransferase: serC.
(3) O-Phospho-L-serine <=> L-Serine. O-Phospho-L-serine + H2O <=> L-Serine + Orthophosphate (R00582, EC 3.1.3.3). Catalysed by phosphoserine phosphatase: serB (KI610_11295); phosphoserine / homoserine phosphotransferase: thrH.

## C10-C20 isoprenoid biosynthesis, bacteria (module M00364, partly present)
(1) Dimethylallyl diphosphate + Isopentenyl diphosphate <=> Geranyl diphosphate. Dimethylallyl diphosphate + Isopentenyl diphosphate <=> Diphosphate + Geranyl diphosphate (R01658, EC 2.5.1.1). Catalysed by farnesyl diphosphate synthase: KI610_07760.
(2) Geranyl diphosphate + Isopentenyl diphosphate <=> trans,trans-Farnesyl diphosphate. Geranyl diphosphate + Isopentenyl diphosphate <=> Diphosphate + trans,trans-Farnesyl diphosphate (R02003, EC 2.5.1.10). Catalysed by farnesyl diphosphate synthase: KI610_07760.
(3) trans,trans-Farnesyl diphosphate + Isopentenyl diphosphate <=> Geranylgeranyl diphosphate. Reaction R02061. No gene is listed for this step.

## Methionine degradation (module M00035, partly present)
(1) L-Methionine <=> S-Adenosyl-L-methionine. Orthophosphate + Diphosphate + S-Adenosyl-L-methionine <=> ATP + L-Methionine + H2O (R00177, EC 2.5.1.6). Catalysed by S-adenosylmethionine synthetase: metK (KI610_01010).
(2) S-Adenosyl-L-methionine <=> S-Adenosyl-L-homocysteine. Reaction R04858. No gene is listed for this step.
(3) S-Adenosyl-L-homocysteine <=> L-Homocysteine. S-Adenosyl-L-homocysteine + H2O <=> Adenosine + L-Homocysteine (R00192, EC 3.13.2.1). Catalysed by adenosylhomocysteinase: ahcY (KI610_01000).
(4) L-Serine + L-Homocysteine <=> L-Cystathionine. Reaction R01290. No gene is listed for this step.

## Polyamine biosynthesis, arginine => agmatine => putrescine => spermidine (module M00133, partly present)
(1) L-Arginine <=> Agmatine. L-Arginine <=> Agmatine + CO2 (R00566, EC 4.1.1.19). Catalysed by arginine decarboxylase: KI610_16815.
(2) Agmatine <=> Putrescine. Reaction R01157. No gene is listed for this step.
(3) New starting compound: S-Adenosyl-L-methionine <=> S-Adenosylmethioninamine. Reaction R00178. No gene is listed for this step.
(4) S-Adenosylmethioninamine + Putrescine <=> Spermidine. S-Adenosylmethioninamine + Putrescine <=> 5'-Methylthioadenosine + Spermidine (R01920, EC 2.5.1.16). Catalysed by spermidine synthase: KI610_04405, KI610_12850, KI610_17755.

## Propanoyl-CoA metabolism, propanoyl-CoA => succinyl-CoA (module M00741, partly present)
(1) Propanoyl-CoA <=> (S)-Methylmalonyl-CoA. ATP + Propanoyl-CoA + HCO3- <=> ADP + Orthophosphate + (S)-Methylmalonyl-CoA (R01859, EC 6.4.1.3). Catalysed by propionyl-CoA carboxylase alpha subunit: KI610_18890; propionyl-CoA carboxylase beta subunit: KI610_18895.
(2) (S)-Methylmalonyl-CoA <=> (R)-Methylmalonyl-CoA. Reaction R02765. No gene is listed for this step.
(3) (R)-Methylmalonyl-CoA <=> Succinyl-CoA (R00833, EC 5.4.99.2). Catalysed by methylmalonyl-CoA mutase: scpA (KI610_18905).

## UDP-Glc biosynthesis, Glc => UDP-Glc (module M00549, partly present)
(1) alpha-D-Glucose <=> alpha-D-Glucose 6-phosphate. Reaction R01786 or R02189. No gene is listed for this step.
(2) alpha-D-Glucose 6-phosphate <=> D-Glucose 1-phosphate. D-Glucose 1-phosphate <=> alpha-D-Glucose 6-phosphate (R00959, EC 5.4.2.2). Catalysed by phosphoglucomutase: pgm (KI610_15205); phosphomannomutase / phosphoglucomutase: KI610_06520.
(3) D-Glucose 1-phosphate <=> UDP-glucose. UTP + D-Glucose 1-phosphate <=> Diphosphate + UDP-glucose (R00289, EC 2.7.7.9). Catalysed by UTP--glucose-1-phosphate uridylyltransferase: galU (KI610_12700).

## GDP-DDmanHep biosynthesis, sedoheptulose-7P => GDP-DDmanHep (module M01028, partly present)
(1) Sedoheptulose 7-phosphate <=> D-glycero-alpha-D-manno-Heptose 7-phosphate (R09769, EC 5.3.1.28). Catalysed by D-sedoheptulose 7-phosphate isomerase: KI610_17235.
(2) D-glycero-alpha-D-manno-Heptose 7-phosphate <=> D-glycero-alpha-D-manno-Heptose 1,7-bisphosphate. Reaction R09770. No gene is listed for this step.
(3) D-glycero-alpha-D-manno-Heptose 1,7-bisphosphate <=> D-glycero-alpha-D-manno-Heptose 1-phosphate. D-glycero-alpha-D-manno-Heptose 1,7-bisphosphate + H2O <=> D-glycero-alpha-D-manno-Heptose 1-phosphate + Orthophosphate (R09771, EC 3.1.3.83). Catalysed by D-glycero-D-manno-heptose 1,7-bisphosphate phosphatase: gmhB.
(4) D-glycero-alpha-D-manno-Heptose 1-phosphate <=> GDP-D-glycero-alpha-D-manno-heptose. Reaction R09772. No gene is listed for this step.

## UDP-GalNAcA biosynthesis, UDP-GlcNAc => UDP-GalNAcA (module M01036, partly present)
(1) UDP-N-acetyl-alpha-D-glucosamine <=> UDP-N-acetyl-2-amino-2-deoxy-D-glucuronate. UDP-N-acetyl-alpha-D-glucosamine + 2 NAD+ + H2O <=> UDP-N-acetyl-2-amino-2-deoxy-D-glucuronate + 2 NADH + 2 H+ (R00421, EC 1.1.1.136). Catalysed by UDP-N-acetyl-D-glucosamine/UDP-N-acetyl-D-galactosamine dehydrogenase: KI610_10610.
(2) UDP-N-acetyl-2-amino-2-deoxy-D-glucuronate <=> UDP-N-acetyl-D-galactosaminuronic acid. Reaction R08706. No gene is listed for this step.
(3) From the substrate of step 1: UDP-N-acetyl-alpha-D-glucosamine <=> UDP-N-acetyl-D-galactosamine. Reaction R00418. No gene is listed for this step.
(4) UDP-N-acetyl-D-galactosamine <=> UDP-N-acetyl-D-galactosaminuronic acid. UDP-N-acetyl-D-galactosamine + 2 NAD+ + H2O <=> UDP-N-acetyl-D-galactosaminuronic acid + 2 NADH + 2 H+ (R06894, EC 1.1.1.-). Catalysed by UDP-N-acetyl-D-glucosamine/UDP-N-acetyl-D-galactosamine dehydrogenase: KI610_10610.

## Dimethylsulfoniopropionate (DMSP) degradation, demethylation pathway, DMSP => methanethiol (module M00990, partly present)
(1) S,S-Dimethyl-beta-propiothetin <=> 3-(Methylthio)propanoate. Reaction R10333. No gene is listed for this step.
(2) 3-(Methylthio)propanoate <=> 3-(Methylthio)propanoyl-CoA. ATP + 3-(Methylthio)propanoate + CoA <=> AMP + Diphosphate + 3-(Methylthio)propanoyl-CoA (R10820, EC 6.2.1.44). Catalysed by 3-(methylthio)propionyl---CoA ligase: KI610_01200.
(3) 3-(Methylthio)propanoyl-CoA <=> 3-(Methylthio)acryloyl-CoA. 3-(Methylthio)propanoyl-CoA + Acceptor <=> 3-(Methylthio)acryloyl-CoA + Reduced acceptor (R11130, EC 1.3.99.41). Catalysed by 3-(methylsulfanyl)propanoyl-CoA dehydrogenase: KI610_01215, KI610_09285, KI610_16080.
(4) 3-(Methylthio)acryloyl-CoA <=> Methanethiol + Acetaldehyde. Reaction R10936. No gene is listed for this step.

## Further reactions
3-Hydroxypropionyl-CoA <=> Propenoyl-CoA. 3-Hydroxypropionyl-CoA <=> Propenoyl-CoA + H2O (R03045, EC 4.2.1.17). Catalysed by enoyl-CoA hydratase: KI610_00925, KI610_13170; 3-hydroxyacyl-CoA dehydrogenase / enoyl-CoA hydratase / 3-hydroxybutyryl-CoA epimerase: KI610_09245.
Propenoyl-CoA <=> Propanoyl-CoA. Propanoyl-CoA + NADP+ <=> Propenoyl-CoA + NADPH + H+ (R00919, EC 1.3.1.-). Catalysed by acrylyl-CoA reductase (NADPH): KI610_01960, KI610_16145.
3-Oxo-OPC8-CoA <=> OPC6-CoA. OPC6-CoA + Acetyl-CoA <=> CoA + 3-Oxo-OPC8-CoA (R07891, EC 2.3.1.16). Catalysed by acetyl-CoA acyltransferase: KI610_09260.
3-Oxo-OPC6-CoA <=> OPC4-CoA. OPC4-CoA + Acetyl-CoA <=> CoA + 3-Oxo-OPC6-CoA (R07895, EC 2.3.1.16). Catalysed by acetyl-CoA acyltransferase: KI610_09260.
3-Oxo-OPC4-CoA <=> (+)-7-Isojasmonic acid CoA. (+)-7-Isojasmonic acid CoA + Acetyl-CoA <=> CoA + 3-Oxo-OPC4-CoA (R07899, EC 2.3.1.16). Catalysed by acetyl-CoA acyltransferase: KI610_09260.
2-Oxoglutarate + Acetyl-CoA <=> (R)-2-Hydroxybutane-1,2,4-tricarboxylate. Acetyl-CoA + H2O + 2-Oxoglutarate <=> (R)-2-Hydroxybutane-1,2,4-tricarboxylate + CoA (R00271, EC 2.3.3.14). Catalysed by homocitrate synthase NifV: nifV (KI610_08670).
Acetoacetyl-CoA <=> (R)-3-Hydroxybutanoyl-CoA. (R)-3-Hydroxybutanoyl-CoA + NADP+ <=> Acetoacetyl-CoA + NADPH + H+ (R01977, EC 1.1.1.36). Catalysed by acetoacetyl-CoA reductase: phbB (KI610_14430), phbB (KI610_14435).
(R)-3-Hydroxybutanoyl-CoA <=> Crotonoyl-CoA. (R)-3-Hydroxybutanoyl-CoA <=> Crotonoyl-CoA + H2O (R03027, EC 4.2.1.55). Catalysed by 3-hydroxybutyryl-CoA dehydratase: KI610_03225.
2-Oxoglutarate <=> L-Glutamate. L-Glutamate + NADP+ + H2O <=> 2-Oxoglutarate + Ammonia + NADPH + H+ (R00248, EC 1.4.1.13, 1.4.1.3). Catalysed by glutamate dehydrogenase (NAD(P)+): KI610_09790; glutamate synthase (NADPH) large chain: gltB (KI610_01160); glutamate synthase (NADPH) small chain: KI610_01165.
5'-Methylthioadenosine <=> S-Methyl-5-thio-D-ribose 1-phosphate. 5'-Methylthioadenosine + Orthophosphate <=> Adenine + S-Methyl-5-thio-D-ribose 1-phosphate (R01402, EC 2.4.2.28). Catalysed by purine-nucleoside/S-methyl-5'-thioadenosine phosphorylase / adenosine deaminase: pgeF.
S-Methyl-5-thio-D-ribose 1-phosphate <=> S-Methyl-5-thio-D-ribulose 1-phosphate (R04420, EC 5.3.1.23). Catalysed by methylthioribose-1-phosphate isomerase: mtnA (KI610_06355).
4-Methylthio-2-oxobutanoic acid <=> L-Methionine. 4-Methylthio-2-oxobutanoic acid + L-Glutamate <=> L-Methionine + 2-Oxoglutarate (R07396, EC 2.6.1.57). Catalysed by aromatic-amino-acid transaminase: KI610_11500.
Sirohydrochlorin <=> Cobalt-sirohydrochlorin. Sirohydrochlorin + Cobalt ion <=> Cobalt-sirohydrochlorin + 2 H+ (R05807, EC 4.99.1.3). Catalysed by sirohydrochlorin cobaltochelatase: KI610_04365.
Cobyrinate <=> Cob(II)yrinate a,c diamide. Cobyrinate + 2 L-Glutamine + 2 ATP + 2 H2O <=> Cob(II)yrinate a,c diamide + 2 L-Glutamate + 2 ADP + 2 Orthophosphate (R05815, EC 6.3.5.11). Catalysed by cobyrinic acid a,c-diamide synthase: KI610_19065.
Geranylgeranyl diphosphate <=> Prephytoene diphosphate. 2 Geranylgeranyl diphosphate <=> Diphosphate + Prephytoene diphosphate (R02065, EC 2.5.1.32). Catalysed by 15-cis-phytoene synthase: hpnD (KI610_10055).
Prephytoene diphosphate <=> 15-cis-Phytoene. Prephytoene diphosphate <=> Diphosphate + 15-cis-Phytoene (R04218, EC 2.5.1.32). Catalysed by 15-cis-phytoene synthase: hpnD.
trans-Anhydromevalonate 5-phosphate <=> Isopentenyl phosphate. trans-Anhydromevalonate 5-phosphate <=> Isopentenyl phosphate + CO2 (R12895, EC 4.1.1.126). Catalysed by flavin prenyltransferase: KI610_00460.
5-Oxopentanoate <=> Glutarate. 5-Oxopentanoate + NAD+ + H2O <=> Glutarate + NADH + H+ (R02401, EC 1.2.1.20). Catalysed by succinate-semialdehyde dehydrogenase / glutarate-semialdehyde dehydrogenase: KI610_17915.
Glutaryl-CoA <=> Crotonoyl-CoA. Glutaryl-CoA + Electron-transferring flavoprotein <=> Crotonoyl-CoA + Reduced electron-transferring flavoprotein + CO2 (R02488, EC 1.3.8.6). Catalysed by glutaryl-CoA dehydrogenase: KI610_13200, KI610_17055.
Hydrogenobyrinate <=> Hydrogenobyrinate a,c diamide. Hydrogenobyrinate + 2 L-Glutamine + 2 ATP + 2 H2O <=> Hydrogenobyrinate a,c diamide + 2 Orthophosphate + 2 L-Glutamate + 2 ADP (R05224, EC 6.3.5.9). Catalysed by cobyrinic acid a,c-diamide synthase: KI610_19065.
alpha-D-Glucose 6-phosphate <=> beta-D-Glucose 6-phosphate (R02739, EC 5.1.3.15, 5.3.1.9). Catalysed by glucose-6-phosphate 1-epimerase: KI610_09720; glucose-6-phosphate isomerase: pgi.
D-Ribulose 1,5-bisphosphate <=> 2-Phosphoglycolate + 3-Phospho-D-glycerate. D-Ribulose 1,5-bisphosphate + Oxygen <=> 3-Phospho-D-glycerate + 2-Phosphoglycolate (R03140, EC 4.1.1.39). Catalysed by ribulose-bisphosphate carboxylase large chain: KI610_02335.
2-Phosphoglycolate <=> Glycolate. 2-Phosphoglycolate + H2O <=> Glycolate + Orthophosphate (R01334, EC 3.1.3.18). Catalysed by phosphoglycolate phosphatase: KI610_03060, KI610_11525.
Glycolate + Oxygen <=> Glyoxylate + Hydrogen peroxide (R00475, EC 1.1.3.15). Catalysed by glycolate dehydrogenase FAD-linked subunit: KI610_06440; glycolate dehydrogenase FAD-binding subunit: glcE (KI610_06445); glycolate dehydrogenase iron-sulfur subunit: glcF (KI610_06450).
Uridine <=> alpha-D-Ribose 1-phosphate. Uridine + Orthophosphate <=> Uracil + alpha-D-Ribose 1-phosphate (R01876, EC 2.4.2.2). Catalysed by purine/pyrimidine-nucleoside phosphorylase: KI610_07910.
D-Ribulose 1-phosphate <=> Glycerone phosphate. D-Ribulose 1-phosphate <=> Glycerone phosphate + Glycolaldehyde (R12696, EC 4.1.2.17). Catalysed by L-fuculose-phosphate aldolase: KI610_06350.
Phenylacetic acid <=> Phenylacetyl-CoA. ATP + Phenylacetic acid + CoA <=> AMP + Diphosphate + Phenylacetyl-CoA (R02539, EC 6.2.1.30). Catalysed by phenylacetate-CoA ligase: paaF (KI610_03645).
5-Carboxy-2-pentenoyl-CoA <=> (3S)-3-Hydroxyadipyl-CoA. 5-Carboxy-2-pentenoyl-CoA + H2O <=> (3S)-3-Hydroxyadipyl-CoA (R06942, EC 4.2.1.17). Catalysed by enoyl-CoA hydratase: KI610_00925, KI610_13170; 3-hydroxyacyl-CoA dehydrogenase / enoyl-CoA hydratase / 3-hydroxybutyryl-CoA epimerase: KI610_09245.
(3S)-3-Hydroxyadipyl-CoA <=> 3-Oxoadipyl-CoA. (3S)-3-Hydroxyadipyl-CoA + NAD+ <=> 3-Oxoadipyl-CoA + NADH + H+ (R06941, EC 1.1.1.157, 1.1.1.35). Catalysed by 3-hydroxybutyryl-CoA dehydrogenase: KI610_13165; 3-hydroxyacyl-CoA dehydrogenase / enoyl-CoA hydratase / 3-hydroxybutyryl-CoA epimerase: KI610_09245.
3-Oxoadipyl-CoA <=> Succinyl-CoA. Succinyl-CoA + Acetyl-CoA <=> CoA + 3-Oxoadipyl-CoA (R00829, EC 2.3.1.16). Catalysed by acetyl-CoA acyltransferase: KI610_09260.
Coproporphyrin III <=> Fe-coproporphyrin III. Fe-coproporphyrin III + 2 H+ <=> Coproporphyrin III + Fe2+ (R11329, EC 4.99.1.9). Catalysed by protoporphyrin/coproporphyrin ferrochelatase: hemH.
Pyruvate <=> L-Alanine. L-Alanine + 2-Oxoglutarate <=> Pyruvate + L-Glutamate (R00258, EC 2.6.1.2). Catalysed by alanine-synthesizing transaminase: KI610_10870.
Anthraniloyl-CoA <=> 2-Methylquinolin-4-ol. Anthraniloyl-CoA + 2 Malonyl-CoA <=> 2-Methylquinolin-4-ol + 3 CO2 + 3 CoA (R12049, EC 2.3.1.-). Catalysed by acyl carrier protein: KI610_10000, KI610_10955, KI610_11210, acpP (KI610_11580), KI610_19720, KI610_19730.
Indoleglycerol phosphate <=> Indole. Indoleglycerol phosphate <=> Indole + D-Glyceraldehyde 3-phosphate (R02340, EC 4.2.1.20). Catalysed by tryptophan synthase alpha chain: trpA; tryptophan synthase beta chain: trpB; tryptophan synthase beta chain: KI610_17630.
Nitrogen <=> Ammonia. 16 ATP + Nitrogen + 8 Reduced ferredoxin + 8 H+ + 16 H2O <=> 16 Orthophosphate + 16 ADP + 8 Oxidized ferredoxin + 2 Ammonia + Hydrogen (R05185, EC 1.18.6.1). Catalysed by nitrogenase molybdenum-iron protein alpha chain: nifD (KI610_08720); nitrogenase iron protein NifH: nifH (KI610_08725); nitrogenase molybdenum-iron protein beta chain: nifK (KI610_08715).
Acetate <=> Acetyl-CoA. ATP + Acetate + CoA <=> AMP + Diphosphate + Acetyl-CoA (R00235, EC 6.2.1.1). Catalysed by acetyl-CoA synthetase: acsA (KI610_10005), acs (KI610_14360).
L-Gulonate <=> L-Gulono-1,4-lactone. L-Gulono-1,4-lactone + H2O <=> L-Gulonate (R02933, EC 3.1.1.17). Catalysed by gluconolactonase: KI610_05875.
2-Aminomuconate semialdehyde <=> 2-Aminomuconate. 2-Aminomuconate semialdehyde + NAD+ + H2O <=> 2-Aminomuconate + H+ + NADH (R03889, EC 1.2.1.32). Catalysed by aminomuconate-semialdehyde/2-hydroxymuconate-6-semialdehyde dehydrogenase: KI610_08570, KI610_13415, KI610_15475.
5,10-Methylenetetrahydrofolate <=> 5-Methyltetrahydrofolate. 5-Methyltetrahydrofolate + NAD+ <=> 5,10-Methylenetetrahydrofolate + NADH + H+ (R07168, EC 1.5.1.54). Catalysed by methylenetetrahydrofolate reductase (NADH): metF (KI610_00985).
D-Glyceraldehyde 3-phosphate <=> 3-Phospho-D-glycerate. D-Glyceraldehyde 3-phosphate + NADP+ + H2O <=> 3-Phospho-D-glycerate + NADPH + H+ (R01058, EC 1.2.1.9). Catalysed by glyceraldehyde-3-phosphate dehydrogenase (NADP+): KI610_09500.
Thiamin monophosphate <=> Thiamine. Thiamin monophosphate + H2O <=> Thiamine + Orthophosphate (R02135, EC 3.1.3.100). Catalysed by ribosome biogenesis GTPase / thiamine phosphate phosphatase: rsgA (KI610_08090).
L-Threonine <=> 2-Oxobutanoate. L-Threonine <=> 2-Oxobutanoate + Ammonia (R00996, EC 4.3.1.19). Catalysed by threonine dehydratase: ilvA (KI610_19485).
7,8-Dihydroneopterin 3'-triphosphate <=> 6-Pyruvoyltetrahydropterin. 7,8-Dihydroneopterin 3'-triphosphate <=> 6-Pyruvoyltetrahydropterin + Triphosphate (R04286, EC 4.2.3.12). Catalysed by 6-pyruvoyltetrahydropterin/6-carboxytetrahydropterin synthase: queD.
Ammonia <=> L-Glutamine. ATP + L-Glutamate + Ammonia <=> ADP + Orthophosphate + L-Glutamine (R00253, EC 6.3.1.2). Catalysed by glutamine synthetase: glnA (KI610_17980).
(2R)-O-Phospho-3-sulfolactate <=> (2R)-3-Sulfolactate. (2R)-O-Phospho-3-sulfolactate + H2O <=> (2R)-3-Sulfolactate + Orthophosphate (R05789, EC 3.1.3.71). Catalysed by 2-phosphosulfolactate phosphatase: KI610_05110.
(2R)-3-Sulfolactate <=> 3-Sulfopyruvate. (2R)-3-Sulfolactate + NAD+ <=> 3-Sulfopyruvate + NADH + H+ (R07136, EC 1.1.1.37). Catalysed by malate dehydrogenase: KI610_15060.
L-Arginine <=> L-Ornithine + Urea. L-Arginine + H2O <=> L-Ornithine + Urea (R00551, EC 3.5.3.1). Catalysed by arginase: KI610_10305.
Homogentisate <=> 4-Maleylacetoacetate. Homogentisate + Oxygen <=> 4-Maleylacetoacetate (R02519, EC 1.13.11.5). Catalysed by homogentisate 1,2-dioxygenase: KI610_13265.
Propanoyl-CoA <=> Propenoyl-CoA. Electron-transferring flavoprotein + Propanoyl-CoA <=> Reduced electron-transferring flavoprotein + Propenoyl-CoA (R04432, EC 1.3.8.1). Catalysed by butyryl-CoA dehydrogenase: KI610_00545.
Reduced FMN <=> FMN. Reduced FMN + NAD+ <=> FMN + NADH + H+ (R05705, EC 1.5.1.39). Catalysed by FMN reductase [NAD(P)H]: KI610_13765.
p-Cumate <=> cis-2,3-Dihydroxy-2,3-dihydro-p-cumate. p-Cumate + Oxygen + NADH + H+ <=> cis-2,3-Dihydroxy-2,3-dihydro-p-cumate + NAD+ (R05247, EC 1.14.12.25). Catalysed by p-cumate 2,3-dioxygenase ferredoxin component: KI610_13205; p-cumate 2,3-dioxygenase ferredoxin reductase component: KI610_13210.
2,3-Dihydroxy-p-cumate <=> 2-Hydroxy-3-carboxy-6-oxo-7-methylocta-2,4-dienoate. 2,3-Dihydroxy-p-cumate + Oxygen <=> 2-Hydroxy-3-carboxy-6-oxo-7-methylocta-2,4-dienoate (R05248, EC 1.13.11.-). Catalysed by 2,3-dihydroxy-p-cumate/2,3-dihydroxybenzoate 3,4-dioxygenase: KI610_13095, KI610_13550.
2-Hydroxy-3-carboxy-6-oxo-7-methylocta-2,4-dienoate <=> 2-Hydroxy-6-oxo-7-methylocta-2,4-dienoate. 2-Hydroxy-3-carboxy-6-oxo-7-methylocta-2,4-dienoate <=> 2-Hydroxy-6-oxo-7-methylocta-2,4-dienoate + CO2 (R05377, EC 4.1.1.-). Catalysed by HCOMODA/2-hydroxy-3-carboxy-muconic semialdehyde decarboxylase: KI610_13090, KI610_13555.
L-Serine <=> Pyruvate. L-Serine <=> Pyruvate + Ammonia (R00220, EC 4.3.1.19). Catalysed by threonine dehydratase: ilvA.
8-Amino-7-(carboxyamino)nonanoate <=> Dethiobiotin. 8-Amino-7-(carboxyamino)nonanoate + ATP <=> Dethiobiotin + ADP + Orthophosphate (R12934, EC 6.3.3.3). Catalysed by dethiobiotin synthetase: bioD.
CDP-4-dehydro-6-deoxy-D-glucose <=> CDP-4-dehydro-3,6-dideoxy-D-glucose. CDP-4-dehydro-3,6-dideoxy-D-glucose + NAD+ + H2O <=> CDP-4-dehydro-6-deoxy-D-glucose + NADH + H+ (R03391, EC 1.17.1.1). Catalysed by CDP-4-dehydro-6-deoxyglucose reductase, E3: KI610_01520, KI610_13605.
CDP-4-dehydro-6-deoxy-D-glucose <=> CDP-4-dehydro-3,6-dideoxy-D-glucose. CDP-4-dehydro-3,6-dideoxy-D-glucose + NADP+ + H2O <=> CDP-4-dehydro-6-deoxy-D-glucose + NADPH + H+ (R03392, EC 1.17.1.1). Catalysed by CDP-4-dehydro-6-deoxyglucose reductase, E3: KI610_01520, KI610_13605.
1D-myo-Inositol 3-phosphate <=> myo-Inositol. 1D-myo-Inositol 3-phosphate + H2O <=> myo-Inositol + Orthophosphate (R01187, EC 3.1.3.25). Catalysed by myo-inositol-1(or 4)-monophosphatase: KI610_14080.
(S)-Malate <=> Pyruvate + CO2. (S)-Malate + NADP+ <=> Pyruvate + CO2 + NADPH + H+ (R00216, EC 1.1.1.40). Catalysed by malate dehydrogenase (oxaloacetate-decarboxylating)(NADP+): KI610_06165, KI610_18610.
Sulfate <=> Adenylyl sulfate. ATP + Sulfate <=> Diphosphate + Adenylyl sulfate (R00529, EC 2.7.7.4). Catalysed by sulfate adenylyltransferase subunit 1: KI610_08385; sulfate adenylyltransferase subunit 2: cysD (KI610_08390).
3'-Phosphoadenylyl sulfate <=> Sulfite. Thioredoxin + 3'-Phosphoadenylyl sulfate <=> Thioredoxin disulfide + Sulfite + Adenosine 3',5'-bisphosphate (R02021, EC 1.8.4.8). Catalysed by phosphoadenosine phosphosulfate reductase: KI610_15365.
Sulfite <=> Hydrogen sulfide. Hydrogen sulfide + 3 NADP+ + 3 H2O <=> Sulfite + 3 NADPH + 3 H+ (R00858, EC 1.8.1.2). Catalysed by sulfite reductase (NADPH) hemoprotein beta-component: KI610_15355.
UDP-alpha-D-galactose <=> UDP-glucose. UDP-glucose <=> UDP-alpha-D-galactose (R00291, EC 5.1.3.2). Catalysed by UDP-glucose 4-epimerase: galE (KI610_10395), galE (KI610_15975).
1-Acyl-sn-glycerol 3-phosphate <=> Phosphatidate. Phosphatidate + CoA <=> 1-Acyl-sn-glycerol 3-phosphate + Acyl-CoA (R02241, EC 2.3.1.51). Catalysed by 1-acyl-sn-glycerol-3-phosphate acyltransferase: KI610_02685.
(S)-1-Pyrroline-5-carboxylate <=> L-Proline. L-Proline + NAD+ <=> (S)-1-Pyrroline-5-carboxylate + NADH + H+ (R01248, EC 1.5.1.2). Catalysed by pyrroline-5-carboxylate reductase: KI610_18260.
Succinate semialdehyde <=> Succinate. Succinate semialdehyde + NAD+ + H2O <=> Succinate + NADH + H+ (R00713, EC 1.2.1.16). Catalysed by succinate-semialdehyde dehydrogenase / glutarate-semialdehyde dehydrogenase: KI610_17915.
Succinate semialdehyde <=> Succinate. Succinate semialdehyde + NADP+ + H2O <=> Succinate + NADPH + H+ (R00714, EC 1.2.1.16, 1.2.1.79). Catalysed by succinate-semialdehyde dehydrogenase / glutarate-semialdehyde dehydrogenase: KI610_17915.
Prephenate <=> L-Arogenate. Oxaloacetate + L-Arogenate <=> L-Aspartate + Prephenate (R01731, EC 2.6.1.57). Catalysed by aromatic-amino-acid transaminase: KI610_11500.
Toluene <=> Benzyl alcohol. Benzyl alcohol + 2 Oxidized ferredoxin + H2O <=> Toluene + Oxygen + 2 Reduced ferredoxin + 2 H+ (R02550, EC 1.14.13.-). Catalysed by toluene monooxygenase system protein A: KI610_08735; toluene monooxygenase system protein B: KI610_08740; toluene monooxygenase system ferredoxin subunit: KI610_08745; toluene monooxygenase system protein D: KI610_08750; toluene monooxygenase system protein E: KI610_08755; toluene monooxygenase electron transfer component: KI610_08760.
Siroheme <=> 12,18-Didecarboxysiroheme. Siroheme <=> 12,18-Didecarboxysiroheme + 2 CO2 (R12000, EC 4.1.1.111). Catalysed by siroheme decarboxylase: KI610_06685, KI610_06690, KI610_06695.
L-Arogenate <=> L-Phenylalanine. L-Arogenate <=> L-Phenylalanine + H2O + CO2 (R00691, EC 4.2.1.51). Catalysed by chorismate mutase / prephenate dehydratase: pheA.
UDP-glucuronate <=> UDP-D-xylose. UDP-glucuronate <=> UDP-D-xylose + CO2 (R01384, EC 4.1.1.35). Catalysed by UDP-glucuronate decarboxylase: KI610_02855.
D-Glucose 1-phosphate <=> D-Glucose 6-phosphate (R08639, EC 5.4.2.2). Catalysed by phosphoglucomutase: pgm; phosphomannomutase / phosphoglucomutase: KI610_06520.
UDP-N-acetyl-alpha-D-glucosamine <=> UDP-N-acetyl-D-mannosamine (R00420, EC 5.1.3.14). Catalysed by UDP-N-acetylglucosamine 2-epimerase (non-hydrolysing): wecB (KI610_10795).
Hexadecanoic acid <=> Palmitoyl-CoA. ATP + Hexadecanoic acid + CoA <=> AMP + Palmitoyl-CoA + Diphosphate (R01280, EC 6.2.1.3). Catalysed by long-chain-fatty-acid---CoA ligase: KI610_01350, KI610_09275.
Ubiquinone + NADH + H+ => Ubiquinol + NAD+. Ubiquinone + NADH + H+ + 4 H+ <=> Ubiquinol + NAD+ + 4 H+ (R11945, EC 7.1.1.2). Catalysed by NADH-quinone oxidoreductase subunit A: ndhC (KI610_04975); NADH-quinone oxidoreductase subunit B: KI610_04980; NADH-quinone oxidoreductase subunit C: KI610_04985; NADH-quinone oxidoreductase subunit D: KI610_04990; NADH-quinone oxidoreductase subunit E: nuoE (KI610_04995); NADH-quinone oxidoreductase subunit F: nuoF (KI610_05000); NADH-quinone oxidoreductase subunit G: nuoG (KI610_05005); NADH-quinone oxidoreductase subunit H: nuoH (KI610_05010); NADH-quinone oxidoreductase subunit I: nuoI (KI610_05015); NADH-quinone oxidoreductase subunit J: KI610_05020; NADH-quinone oxidoreductase subunit K: nuoK (KI610_05025); NADH-quinone oxidoreductase subunit L: nuoL (KI610_05030); NADH-quinone oxidoreductase subunit M: KI610_05035, KI610_16865, KI610_16870, KI610_16885; NADH-quinone oxidoreductase subunit N: nuoN (KI610_05040).
D-Ribose 5-phosphate <=> 5-Phospho-alpha-D-ribose 1-diphosphate. ATP + D-Ribose 5-phosphate <=> AMP + 5-Phospho-alpha-D-ribose 1-diphosphate (R01049, EC 2.7.6.1). Catalysed by ribose-phosphate pyrophosphokinase: KI610_17730.
Thiosulfate <=> Sulfate. Thiosulfate + 5 H2O + 8 Ferricytochrome c <=> 2 Sulfate + 8 Ferrocytochrome c + 10 H+ (R10151). Catalysed by L-cysteine S-thiosulfotransferase: soxA (KI610_07375); L-cysteine S-thiosulfotransferase: soxX (KI610_07380); S-sulfosulfanyl-L-cysteine sulfohydrolase: soxB (KI610_07385); sulfane dehydrogenase subunit SoxC: soxC (KI610_07355); sulfur-oxidizing protein SoxY: KI610_05305, soxY (KI610_07365), soxY (KI610_07600); sulfur-oxidizing protein SoxZ: soxZ (KI610_07370), soxZ (KI610_07595); S-disulfanyl-L-cysteine oxidoreductase SoxD: KI610_07360.
Hydrogen sulfide <=> Sulfur. Hydrogen sulfide + 2 Ferricytochrome c <=> Sulfur + 2 Ferrocytochrome c + 2 H+ (R09499, EC 1.8.2.3). Catalysed by sulfide dehydrogenase [flavocytochrome c] flavoprotein chain: KI610_06060, KI610_07340; cytochrome subunit of sulfide dehydrogenase: KI610_06065, KI610_07345.
2-Oxoadipate <=> Glutaryl-CoA. 2-Oxoadipate + CoA + NAD+ <=> Glutaryl-CoA + CO2 + NADH + H+ (R01933, EC 1.2.1.-). Catalysed by dihydrolipoyl dehydrogenase: lpdA; 2-oxoglutarate dehydrogenase E2 component (dihydrolipoamide succinyltransferase): odhB.
Malonyl-[acyl-carrier protein] + Hexadecanoyl-[acp] <=> 3-Oxostearoyl-[acp]. Hexadecanoyl-[acp] + Malonyl-[acyl-carrier protein] <=> 3-Oxostearoyl-[acp] + Acyl-carrier protein + CO2 (R07762, EC 2.3.1.179, 2.3.1.41). Catalysed by 3-oxoacyl-[acyl-carrier-protein] synthase I: KI610_10950, KI610_19795; 3-oxoacyl-[acyl-carrier-protein] synthase II: fabF, KI610_19725.
3-Oxostearoyl-[acp] <=> (3R)-3-Hydroxyoctadecanoyl-[acyl-carrier protein]. 3-Oxostearoyl-[acp] + NADPH + H+ <=> (3R)-3-Hydroxyoctadecanoyl-[acyl-carrier protein] + NADP+ (R07763, EC 1.1.1.100). Catalysed by 3-oxoacyl-[acyl-carrier protein] reductase: fabG.
(3R)-3-Hydroxyoctadecanoyl-[acyl-carrier protein] <=> (2E)-Octadecenoyl-[acp]. (3R)-3-Hydroxyoctadecanoyl-[acyl-carrier protein] <=> (2E)-Octadecenoyl-[acp] + H2O (R07764, EC 2.3.1.-, 4.2.1.-). Catalysed by 3-hydroxyacyl-[acyl-carrier-protein] dehydratase: fabZ.
